Model Exported from COBRA Toolbox (emilpaulitz/PCM): MetaCyc:cyanate degradation
Organism: an organism or community that the file does not name
3 reactions and 1 gene.

1. carbamate hydro-lyase;
   H+, proton + Bicarbonate + Cyanate -> Carbamate + CO2, carbon dioxide  (chloroplast)
   Note: Evidence and GPR from Uniprot or BRENDA

2. carbonate hydro-lyase (carbon-dioxide-forming) (reversible), EC 4.2.1.1
   H2O, water + CO2, carbon dioxide -> H+, proton + Bicarbonate  (chloroplast)
   Genes: ATws_4_3G10570

3. carbonate hydro-lyase (carbon-dioxide-forming), EC 4.2.1.1
   H+, proton + Bicarbonate -> H2O, water + CO2, carbon dioxide  (chloroplast)
   Genes: ATws_4_3G10570